Path2Models BMID000000140741: Glycine, serine and threonine metabolism
Organism: Dehalococcoides sp. (strain CBDB1)
19 reactions and 28 genes.
The model assigns no subsystems; reactions are grouped by the KEGG pathway of their KEGG reaction, so a group may be only a fragment of its pathway. Arrows are two-way because the pipeline did not curate directions.

1. ATP:L-aspartate 4-phosphotransferase, EC 2.7.2.4
   ATP + L-aspartate(1-) ⇌ 4-phosphonato-L-aspartic acid(2-) + ADP  (intracellular)
   Genes: cbdb_A1731 or MetaCyc_GJXW_1501_MONOMER

2. L-Aspartate-4-semialdehyde:NADP+ oxidoreductase (phosphorylating), EC 1.2.1.11
   H(+) + 4-phosphonato-L-aspartic acid(2-) + NADPH ⇌ L-aspartate 4-semialdehyde + NADP(+) + phosphate  (intracellular)
   Genes: cbdb_A934 or MetaCyc_GJXW_810_MONOMER

3. L-Homoserine:NAD+ oxidoreductase, EC 1.1.1.3
   H(+) + NADH(2-) + L-aspartate 4-semialdehyde ⇌ L-homoserine zwitterion + NAD(+)  (intracellular)
   Genes: cbdb_A1123

4. L-homoserine:NADP+ oxidoreductase, EC 1.1.1.3
   H(+) + L-aspartate 4-semialdehyde + NADPH ⇌ L-homoserine zwitterion + NADP(+)  (intracellular)
   Genes: cbdb_A1123 or MetaCyc_GJXW_975_MONOMER

5. ATP:L-homoserine O-phosphotransferase, EC 2.7.1.39
   H(+) + O-phosphonato-L-homoserine(2-) + ADP ⇌ ATP + L-homoserine zwitterion  (intracellular)

6. 3-Phospho-D-glycerate:NAD+ 2-oxidoreductase, EC 1.1.1.95
   H(+) + NADH(2-) + 3-phospho-hydroxypyruvate ⇌ 3-phospho-D-glycerate + NAD(+)  (intracellular)
   Genes: cbdb_A580 or MetaCyc_GJXW_492_MONOMER

7. 2-Phospho-D-glycerate 2,3-phosphomutase, EC 5.4.2.1, 5.4.2.4
   3-phospho-D-glycerate ⇌ 2-phospho-D-glycerate  (intracellular)
   Genes: cbdb_A1386 or cbdb_A1734 or cbdb_A718 or MetaCyc_GJXW_1189_MONOMER or MetaCyc_GJXW_615_MONOMER or MetaCyc_GJXW_1503_MONOMER

8. L-threonine:NAD+ oxidoreductase, EC 1.1.1.103
   2 H(+) + NADH(2-) + L-2-amino-3-oxobutanoate ⇌ L-threonine zwitterion + NAD(+)  (intracellular)
   Genes: MetaCyc_GJXW_124_MONOMER

9. L-threonine acetaldehyde-lyase (glycine-forming), EC 4.1.2.48, 4.1.2.5
   glycine + acetaldehyde ⇌ L-threonine zwitterion  (intracellular)
   Genes: cbdb_A181 or MetaCyc_GJXW_153_MONOMER

10. O-phospho-L-homoserine phosphate-lyase (adding water;L-threonine-forming), EC 4.2.3.1, 4.2.99.2
   O-phosphonato-L-homoserine(2-) + H2O ⇌ L-threonine zwitterion + phosphate  (intracellular)
   Genes: cbdb_A1122 or MetaCyc_GJXW_974_MONOMER

11. L-threonine ammonia-lyase (2-oxobutanoate-forming), EC 4.3.1.19
   NH4(+) + 2-oxobutanoate ⇌ L-threonine zwitterion  (intracellular)

12. L-serine hydro-lyase [adding 1-C-(indol-3-yl)glycerol 3-phosphate; L-tryptophan and glyceraldehyde-3-phosphate-forming], EC 4.2.1.20
   H2O + D-glyceraldehyde 3-phosphate + L-tryptophan zwitterion ⇌ L-serine + (1S,2R)-1-C-(indol-3-yl)glycerol 3-phosphate(2-)  (intracellular)
   Genes: cbdb_A1008 or cbdb_A1450 or cbdb_A1451 or MetaCyc_GJXW_875_MONOMER or MetaCyc_GJXW_1244_MONOMER or MetaCyc_GJXW_1245_MONOMER

13. 5,10-Methylenetetrahydrofolate:glycine hydroxymethyltransferase, EC 2.1.2.1
   (6R)-5,10-methylenetetrahydrofolate + H2O + glycine ⇌ L-serine + (6S)-5,6,7,8-tetrahydrofolate  (intracellular)
   Genes: cbdb_A390 or MetaCyc_GJXW_330_MONOMER

14. L-Serine:glyoxylate aminotransferase, EC 2.6.1.45
   L-serine + glyoxylate ⇌ glycine + 3-hydroxypyruvate  (intracellular)
   Genes: cbdb_A390

15. L-Allothreonine acetaldehyde-lyase, EC 4.1.2.48, 4.1.2.49, 4.1.2.5
   glycine + acetaldehyde ⇌ L-allothreonine zwitterion  (intracellular)
   Genes: cbdb_A181

16. O-phospho-L-serine phosphohydrolase, EC 3.1.3.2, 3.1.3.26, 3.1.3.3, 3.1.3.8
   H2O + O-phospho-L-serine ⇌ L-serine + phosphate  (intracellular)

17. S-aminomethyldihydrolipoylprotein:(6S)-tetrahydrofolate aminomethyltransferase (ammonia-forming), EC 2.1.2.10
   NH4(+) + dihydrolipoylprotein + (6R)-5,10-methylenetetrahydrofolate ⇌ (6S)-5,6,7,8-tetrahydrofolate + S(8)-aminomethyldihydrolipoylprotein  (intracellular)
   Genes: cbdb_A390

18. 3-Phosphoserine:2-oxoglutarate aminotransferase, EC 2.6.1.52
   2-oxoglutarate + O-phospho-L-serine ⇌ 3-phospho-hydroxypyruvate + L-glutamate  (intracellular)
   Genes: MetaCyc_GJXW_493_MONOMER

19. aminoacetone:oxygen oxidoreductase(deaminating), EC 1.4.3.21, 1.4.3.4
   NH4(+) + hydrogen peroxide + methylglyoxal ⇌ ammonioacetone + H2O + dioxygen  (intracellular)